One subsystem of bin85.mdl (vicru93/Community-scale-metabolic-modelling-in-AD), a genome-scale metabolic model of an organism or community that the file does not name: 7 reactions and 1 gene.
The model file names no subsystems; reactions are grouped by the subsystem or pathway that their identifiers have in BiGG, VMH, KEGG or MetaCyc, so a group may be only a fragment of its pathway.

1. Hexanoyl-CoA:acetyl-CoA C-acyltransferase, EC 2.3.1.16
   CoA + 3-Oxooctanoyl-CoA => Acetyl-CoA + Hexanoyl-CoA  (cytosol)
   Genes: bin85.fa_assembly.RAST.CDS.649

2. butanoyl-CoA:acetyl-CoA C-butanoyltransferase, EC 2.3.1.9, 2.3.1.16
   Acetyl-CoA + Butyryl-CoA <=> CoA + 3-Oxohexanoyl-CoA  (cytosol)
   Genes: bin85.fa_assembly.RAST.CDS.649 or bin85.fa_assembly.RAST.CDS.649

3. Octanoyl-CoA:acetyl-CoA C-acyltransferase, EC 2.3.1.16
   CoA + 3-Oxodecanoyl-CoA => Acetyl-CoA + Octanoyl-CoA  (cytosol)
   Genes: bin85.fa_assembly.RAST.CDS.649

4. myristoyl-CoA:acetylCoA C-myristoyltransferase, EC 2.3.1.155, 2.3.1.16
   CoA + 3-Oxopalmitoyl-CoA => Acetyl-CoA + Myristoyl-CoA  (cytosol)
   Genes: bin85.fa_assembly.RAST.CDS.649

5. Decanoyl-CoA:acetyl-CoA C-acyltransferase, EC 2.3.1.16
   CoA + 3-Oxododecanoyl-CoA => Acetyl-CoA + Decanoyl-CoA  (cytosol)
   Genes: bin85.fa_assembly.RAST.CDS.649

6. Lauroyl-CoA:acetyl-CoA C-acyltransferase, EC 2.3.1.16
   CoA + 3-Oxotetradecanoyl-CoA => Acetyl-CoA + Lauroyl-CoA  (cytosol)
   Genes: bin85.fa_assembly.RAST.CDS.649

7. fatty-acyl-CoA synthase (n-C18:0CoA)
   2 NADPH + 3 H+ + Malonyl-CoA + Palmitoyl-CoA => H2O + 2 NADP + CoA + CO2 + strcoa  (cytosol)

Subsystem: Fatty acid elongation